SRR9274652.asm1 (Gibbons-Lab/2021_microbiome_course_data): Pyruvate metabolism
Organism: an organism or community that the file does not name
12 reactions and 15 genes.
The model file names no subsystems; reactions are grouped by the subsystem or pathway that their identifiers have in BiGG, VMH, KEGG or MetaCyc, so a group may be only a fragment of its pathway.

1. Acetate kinase (ACKr), EC 2.7.2.1, 2.7.2.15
   Acetate + ATP <-> Acetyl phosphate + ADP  (cytosol)
   Genes: k141_29_97 or k141_32_150

2. Phosphotransacetylase (PTAr), EC 2.3.1.8
   Acetyl-CoA + Phosphate <-> Acetyl phosphate + CoA  (cytosol)
   Genes: k141_29_96

3. Alcohol dehydrogenase (L-lactaldehyde) (ALCD22_L), EC 1.1.1.21, 1.1.1.6, 1.1.1.78
   L-Lactaldehyde + NAD+ <-> H+ + Methylglyoxal + NADH  (cytosol)
   Genes: k141_24_3

4. Aldose reductase (acetol) (ALR3)
   Acetol cytosol + H+ + NADPH -> (S)-Propane-1,2-diol + NADP+  (cytosol)
   Genes: k141_28_254 or k141_32_376 or k141_7_17

5. Lactate racemase (LacR), EC 5.1.2.1
   L-Lactate <-> D-Lactate  (cytosol)
   Genes: k141_28_206

6. D-lactate dehydrogenase (LDH_D), EC 1.1.1.28
   D-Lactate + NAD+ <-> H+ + NADH + Pyruvate  (cytosol)
   Genes: k141_32_388

7. Pyruvate formate lyase (PFL), EC 2.3.1.54
   CoA + Pyruvate -> Acetyl-CoA + Formate  (cytosol)
   Genes: k141_24_21 or k141_28_21 or k141_28_22 or (k141_28_21 and k141_28_22)

8. Acetaldehyde dehydrogenase (acetylating) (ACALD), EC 1.2.1.10
   Acetaldehyde + CoA + NAD+ <-> Acetyl-CoA + H+ + NADH  (cytosol)
   Genes: k141_32_376

9. Pyruvate flavodoxin oxidoreductase (PFOR), EC 1.2.7.-, 1.2.7.1
   CoA + Flavodoxin (oxidized) - obsolete + H+ + Pyruvate -> Acetyl-CoA + CO2 + Flavodoxin (reduced) - obsolete  (cytosol)

10. Sodium transport out via ABC system (NAabcO), EC 3.6.3.15, 3.6.3.7
   ATP [cytosol] + H2O [cytosol] + Sodium [cytosol] -> ADP [cytosol] + H+ [cytosol] + Sodium [extracellular space] + Phosphate [cytosol]
   Genes: k141_28_131

11. Alcohol dehydrogenase  reverse rxn  acetaldehyde   ethanol (ALCD2ir), EC 1.1.1.1, 1.1.1.71
   Acetaldehyde + H+ + NADH <-> Ethanol + NAD+  (cytosol)
   Genes: k141_32_292 or k141_32_378

12. Alcohol dehydrogenase (ethanol) (ALCD2x), EC 1.1.1.1, 1.1.1.71
   Ethanol + NAD+ <-> Acetaldehyde + H+ + NADH  (cytosol)
   Genes: k141_32_292 or k141_32_376